Valine, leucine and isoleucine degradation in Propionibacterium acnes HL096PA1
Subsystem of Path2Models BMID000000142434, a genome-scale metabolic model of Propionibacterium acnes HL096PA1. It holds 17 reactions and 17 genes.
The model assigns no subsystems; reactions are grouped by the KEGG pathway of their KEGG reaction, so a group may be only a fragment of its pathway. Arrows are two-way because the pipeline did not curate directions.

- H2O + 3-methylbut-2-enoyl-CoA <=> 3-hydroxyisovaleryl-CoA in the intracellular. 3-Hydroxyisopentyl-CoA hydro-lyase (EC 4.2.1.17), encoded by PAGK_1814. KEGG R04137.
- H2O + 2-methylbut-2-enoyl-CoA <=> (2S,3S)-3-hydroxy-2-methylbutanoyl-CoA(4-) in the intracellular. (2S,3S)-3-Hydroxy-2-methylbutanoyl-CoA hydro-liase (EC 4.2.1.17), encoded by PAGK_1814. KEGG R04204.
- succinyl-CoA(5-) <=> (R)-methylmalonyl-CoA(5-) in the intracellular. (R)-Methylmalonyl-CoA CoA-carbonylmutase (EC 5.4.99.2), encoded by PAGK_1532 or PAGK_1533. KEGG R00833.
- (R)-methylmalonyl-CoA(5-) <=> (S)-methylmalonyl-CoA(5-) in the intracellular. Methylmalonyl-CoA epimerase (EC 5.1.99.1), encoded by PAGK_1049. KEGG R02765.
- H(+) + (S)-methylmalonyl-CoA(5-) + ADP + phosphate <=> ATP + bicarbonate + propionyl-CoA(4-) in the intracellular. Propanoyl-CoA:carbon-dioxide ligase (ADP-forming) (EC 6.4.1.3), encoded by PAGK_1636. KEGG R01859.
- CoA + NAD(+) + (S)-methylmalonate semialdehyde <=> NADH(2-) + CO(2) + propionyl-CoA(4-) in the intracellular. (S)-Methylmalonate semialdehyde:NAD+ oxidoreductase (CoA-propanoylating) (EC 1.2.1.27), encoded by PAGK_0478. KEGG R00935.
- 2 H(+) + (S)-3-methyl-2-oxovalerate + Thiamine diphosphate <=> CO(2) + 2-Methyl-1-hydroxybutyl-TPP in the intracellular. R07603 (EC 1.2.4.4), encoded by PAGK_0927 or PAGK_1650. KEGG R07603.
- H(+) + [Dihydrolipoyllysine-residue (2-methylpropanoyl)transferase] S-(2-methylbutanoyl)dihydrolipoyllysine + Thiamine diphosphate <=> 2-Methyl-1-hydroxybutyl-TPP + Enzyme N6-(lipoyl)lysine in the intracellular. R07604 (EC 1.2.4.4), encoded by PAGK_0927 or PAGK_1650. KEGG R07604.
- H(+) + NADH(2-) + Enzyme N6-(lipoyl)lysine <=> dihydrolipoylprotein + NAD(+) in the intracellular. enzyme N6-(dihydrolipoyl)lysine:NAD+ oxidoreductase (EC 1.8.1.4), encoded by PAGK_0927 or PAGK_1650 or PAGK_0894 or PAGK_1436 or PAGK_1819 or PAGK_1820 or PAGK_1163 or PAGK_1985 or PAGK_1986 or PAGK_1987. KEGG R07618.
- dihydrolipoylprotein + 2-methylbutanoyl-CoA <=> CoA + [Dihydrolipoyllysine-residue (2-methylpropanoyl)transferase] S-(2-methylbutanoyl)dihydrolipoyllysine in the intracellular. (S)-2-methylbutanoyl-CoA:enzyme N6-(dihydrolipoyl)lysine S-(2-methylbutanoyl)transferase (EC 2.3.1.168), encoded by PAGK_0927 or PAGK_1650. KEGG R03174.
- H(+) + NADH(2-) + NH4(+) + 4-methyl-2-oxopentanoate <=> L-leucine zwitterion + H2O + NAD(+) in the intracellular. L-leucine:NAD+ oxidoreductase (deaminating) (EC 1.4.1.9), encoded by PAGK_0812. KEGG R01088.
- 4-methyl-2-oxopentanoate + L-glutamate <=> L-leucine zwitterion + 2-oxoglutarate in the intracellular. L-Leucine:2-oxoglutarate aminotransferase (EC 2.6.1.42, 2.6.1.6, 2.6.1.67), encoded by PAGK_0812. KEGG R01090.
- 3-methyl-2-oxobutanoate + L-glutamate <=> L-valine zwitterion + 2-oxoglutarate in the intracellular. L-Valine:2-oxoglutarate aminotransferase (EC 2.6.1.42, 2.6.1.6), encoded by PAGK_0812. KEGG R01214.
- 2-oxoglutarate + L-isoleucine zwitterion <=> (S)-3-methyl-2-oxovalerate + L-glutamate in the intracellular. L-Isoleucine:2-oxoglutarate aminotransferase (EC 2.6.1.42, 2.6.1.67), encoded by PAGK_0812. KEGG R02199.
- H2O + L-isoleucine zwitterion + dioxygen <=> NH4(+) + hydrogen peroxide + (S)-3-methyl-2-oxovalerate in the intracellular. L-Isoleucine:oxygen oxidoreductase (deaminating) (EC 1.4.3.2), encoded by PAGK_0812. KEGG R02197.
- H(+) + NADH(2-) + NH4(+) + 3-methyl-2-oxobutanoate <=> L-valine zwitterion + H2O + NAD(+) in the intracellular. L-Valine:NAD+ oxidoreductase(deaminating) (EC 1.4.1.23, 1.4.1.9), encoded by PAGK_0812. KEGG R01434.
- H2O + methacrylyl-CoA <=> (S)-3-hydroxyisobutyryl-CoA in the intracellular. (S)-3-Hydroxyisobutyryl-CoA hydro-lyase (EC 4.2.1.17), encoded by PAGK_1814. KEGG R04224.